Lipopolysaccharide biosynthesis in Streptococcus mutans TCI 222
Subsystem of AGORA2 Streptococcus mutans TCI 222, a genome-scale metabolic model of Streptococcus mutans TCI 222, version 2.01. It holds 4 reactions and 6 genes.

1. glucosyltransferase III (LPS core synthesis) (GLCTR3), EC 2.4.1.-
   glucosyl-galactosyl-glucosyl-inner core oligosaccharide lipid A + UDPglucose -> glucosyl-glucosyl-galactosyl-glucosyl-inner core oligosaccharide lipid A + proton + UDP  (cytosol)
   Genes: KA9_RS0104590

2. Glucosyltransferase IV, reversible (GLCTR4r), EC 2.4.1.-
   hydrogenphosphate + Sucrose <-> D-Fructose + D-Glucose 1-phosphate  (cytosol)
   Genes: KA9_RS0103905 or WP_019317669.1

3. 3-deoxy-manno-octulosonate cytidylyltransferase (KDOCT2), EC 2.7.7.38
   CTP + 3-Deoxy-D-manno-2-octulosonate -> CMP-3-deoxy-D-manno-octulosonate + Diphosphate  (cytosol)
   Genes: I6L88_RS00795 or KA9_RS0107830

4. dTDP-4-dehydrorhamnose reductase, reversible (TDPDRRr), EC 1.1.1.133
   dTDP-4-dehydro-6-deoxy-L-mannose(2-) + proton + Nicotinamide adenine dinucleotide phosphate - reduced <-> dTDP-L-rhamnose + Nicotinamide adenine dinucleotide phosphate  (cytosol)
   Genes: KA9_RS0103635 or KA9_RS0103635

Genes: KA9_RS0104590, KA9_RS0103905, WP_019317669.1, I6L88_RS00795, KA9_RS0107830, KA9_RS0103635